One subsystem of SRR9275041.asm1 (Gibbons-Lab/2021_microbiome_course_data), a genome-scale metabolic model of an organism or community that the file does not name: 7 reactions and 3 genes.
The model file names no subsystems; reactions are grouped by the subsystem or pathway that their identifiers have in BiGG, VMH, KEGG or MetaCyc, so a group may be only a fragment of its pathway.

1. Transport by Glut-5 Transporter into Extracellular Space
   D-Glucarate [extracellular space] <-> D-Glucarate [cytosol]

2. Glycerate kinase
   ATP + (R)-Glycerate -> 3-Phospho-D-glycerate + ADP + H+  (cytosol)
   Genes: k141_23_165

3. Glycerophosphodiester phosphodiesterase (Glycerophosphocholine)
   Sn-Glycero-3-phosphocholine + H2O -> Choline + Glycerol 3-phosphate + H+  (extracellular space)
   Genes: k141_3_25

4. Glycerophosphodiester phosphodiesterase (Glycerophosphoethanolamine)
   Glycerophosphoglycerol + H2O -> Glycerol 3-phosphate + Glycerol + H+  (extracellular space)
   Genes: k141_3_25

5. Glycerophosphodiester phosphodiesterase (Glycerophosphoserine)
   Glycerophosphoserine + H2O -> Glycerol 3-phosphate + H+ + L-Serine  (extracellular space)
   Genes: k141_3_25

6. Glycerophosphodiester phosphodiesterase (Glycerophosphoglycerol)
   Glycerophosphoglycerol [extracellular space] + H2O [cytosol] -> Glycerol 3-phosphate [cytosol] + Glycerol [cytosol] + H+ [cytosol]
   Genes: k141_3_25

7. NAD diphosphatase, peroxisomal
   H2O + NAD+ <-> AMP + NMN + 2 H+  (cytosol)
   Genes: k141_43_77

Subsystem: Lipid Metabolism